# Homologous recombination - Diaphorobacter sp. JS3050
KEGG pathway dij03440
Organism: Diaphorobacter sp. JS3050 (Prokaryotes > Bacteria > Betaproteobacteria > Diaphorobacter)
The steps and any description are KEGG's general ones. This genome's genes are matched to them by orthology.
Only part of this genome's gene assignments is listed here.
Class: Genetic Information Processing > Replication and repair

## Genes
- pnp (HND92_05655): polyribonucleotide nucleotidyltransferase [K00962; EC 2.7.7.8]
- ruvC (HND92_16345): crossover junction endodeoxyribonuclease RuvC [K01159; EC 3.1.21.10]
- dnaB (HND92_14125): replicative DNA helicase [K02314; EC 5.6.2.3]
- polA (HND92_14650): DNA polymerase I [K02335; EC 2.7.7.7]
- dnaE (HND92_10865): DNA polymerase III subunit alpha [K02337; EC 2.7.7.7]
- HND92_00080: 3'-5' exonuclease [K02342; EC 2.7.7.7]
- dnaX (HND92_08350): DNA polymerase III subunit gamma/tau [K02343; EC 2.7.7.7]
- priB (HND92_14140): primosomal replication protein N [K02686]
- ruvB (HND92_16560): holliday junction DNA helicase RuvB [K03551; EC 5.6.2.4]
- recA (HND92_18170): recombination protein RecA [K03553]
- recX (HND92_18175): regulatory protein [K03565]
- recO (HND92_14390): DNA repair protein RecO (recombination protein O) [K03584]
- recN (HND92_05530): DNA repair protein RecN (Recombination protein N) [K03631]
- recQ (HND92_00535): ATP-dependent DNA helicase RecQ [K03654; EC 5.6.2.4]
- priA (HND92_17425): primosomal protein N' (replication factor Y) (superfamily II helicase) [K04066; EC 5.6.2.4]
- recJ (HND92_15225): single-stranded-DNA-specific exonuclease [K07462; EC 3.1.-.-]
- HND92_08315: PD-(D/E)XK nuclease family protein [K16899; EC 5.6.2.4, 3.1.-.-]
